A KEGG organism pathway
Organism: Bacillus mycoides KBAB4 (Prokaryotes > Bacteria > Bacilli > Bacillus)
Genes are placed on KEGG's reference pathway by orthology. The organism may not use every step.

[Reaction sequence 1 (genes listed for only part of it)]
1) Palmitoyl-CoA => trans-Hexadec-2-enoyl-CoA. Reaction R01279. No gene is listed for this step.
2) trans-Hexadec-2-enoyl-CoA <=> (S)-3-Hydroxyhexadecanoyl-CoA. (S)-3-Hydroxyhexadecanoyl-CoA <=> trans-Hexadec-2-enoyl-CoA + H2O (R04738, EC 4.2.1.17). Catalysed by enoyl-CoA hydratase: BcerKBAB4_4352.
3) (S)-3-Hydroxyhexadecanoyl-CoA <=> 3-Oxopalmitoyl-CoA. (S)-3-Hydroxyhexadecanoyl-CoA + NAD+ <=> 3-Oxopalmitoyl-CoA + NADH + H+ (R04737, EC 1.1.1.35). Catalysed by 3-hydroxyacyl-CoA dehydrogenase: BcerKBAB4_4835.
4) 3-Oxopalmitoyl-CoA <=> Tetradecanoyl-CoA + Acetyl-CoA. Tetradecanoyl-CoA + Acetyl-CoA <=> CoA + 3-Oxopalmitoyl-CoA (R03991, EC 2.3.1.16). Catalysed by acetyl-CoA acyltransferase: BcerKBAB4_4834.
5) Tetradecanoyl-CoA => trans-Tetradec-2-enoyl-CoA. Reaction R03990. No gene is listed for this step.
6) trans-Tetradec-2-enoyl-CoA <=> (S)-3-Hydroxytetradecanoyl-CoA. (S)-3-Hydroxytetradecanoyl-CoA <=> trans-Tetradec-2-enoyl-CoA + H2O (R04740, EC 4.2.1.17). Catalysed by enoyl-CoA hydratase: BcerKBAB4_4352.
7) (S)-3-Hydroxytetradecanoyl-CoA <=> 3-Oxotetradecanoyl-CoA. (S)-3-Hydroxytetradecanoyl-CoA + NAD+ <=> 3-Oxotetradecanoyl-CoA + NADH (R04739, EC 1.1.1.35). Catalysed by 3-hydroxyacyl-CoA dehydrogenase: BcerKBAB4_4835.
8) 3-Oxotetradecanoyl-CoA <=> Lauroyl-CoA + Acetyl-CoA. Lauroyl-CoA + Acetyl-CoA <=> CoA + 3-Oxotetradecanoyl-CoA (R03858, EC 2.3.1.16). Catalysed by acetyl-CoA acyltransferase: BcerKBAB4_4834.
9) Lauroyl-CoA => 2-trans-Dodecenoyl-CoA. Reaction R03857. No gene is listed for this step.
10) 2-trans-Dodecenoyl-CoA <=> (S)-3-Hydroxydodecanoyl-CoA. (S)-3-Hydroxydodecanoyl-CoA <=> 2-trans-Dodecenoyl-CoA + H2O (R04170, EC 4.2.1.17). Catalysed by enoyl-CoA hydratase: BcerKBAB4_4352.
11) (S)-3-Hydroxydodecanoyl-CoA <=> 3-Oxododecanoyl-CoA. (S)-3-Hydroxydodecanoyl-CoA + NAD+ <=> 3-Oxododecanoyl-CoA + NADH + H+ (R04741, EC 1.1.1.35). Catalysed by 3-hydroxyacyl-CoA dehydrogenase: BcerKBAB4_4835.
12) 3-Oxododecanoyl-CoA <=> Decanoyl-CoA + Acetyl-CoA. Decanoyl-CoA + Acetyl-CoA <=> CoA + 3-Oxododecanoyl-CoA (R04742, EC 2.3.1.16). Catalysed by acetyl-CoA acyltransferase: BcerKBAB4_4834.
13) Decanoyl-CoA => trans-Dec-2-enoyl-CoA. Reaction R04754. No gene is listed for this step.
14) trans-Dec-2-enoyl-CoA <=> (S)-Hydroxydecanoyl-CoA. (S)-Hydroxydecanoyl-CoA <=> trans-Dec-2-enoyl-CoA + H2O (R04744, EC 4.2.1.17). Catalysed by enoyl-CoA hydratase: BcerKBAB4_4352.
15) (S)-Hydroxydecanoyl-CoA <=> 3-Oxodecanoyl-CoA. (S)-Hydroxydecanoyl-CoA + NAD+ <=> 3-Oxodecanoyl-CoA + NADH + H+ (R04743, EC 1.1.1.35). Catalysed by 3-hydroxyacyl-CoA dehydrogenase: BcerKBAB4_4835.
16) 3-Oxodecanoyl-CoA <=> Octanoyl-CoA + Acetyl-CoA. Octanoyl-CoA + Acetyl-CoA <=> CoA + 3-Oxodecanoyl-CoA (R03778, EC 2.3.1.16). Catalysed by acetyl-CoA acyltransferase: BcerKBAB4_4834.
17) Octanoyl-CoA => trans-Oct-2-enoyl-CoA. Reaction R03777. No gene is listed for this step.
18) trans-Oct-2-enoyl-CoA <=> (S)-3-Hydroxyoctanoyl-CoA. (S)-3-Hydroxyoctanoyl-CoA <=> trans-Oct-2-enoyl-CoA + H2O (R04746, EC 4.2.1.17). Catalysed by enoyl-CoA hydratase: BcerKBAB4_4352.
19) (S)-3-Hydroxyoctanoyl-CoA <=> 3-Oxooctanoyl-CoA. (S)-3-Hydroxyoctanoyl-CoA + NAD+ <=> 3-Oxooctanoyl-CoA + NADH + H+ (R04745, EC 1.1.1.35). Catalysed by 3-hydroxyacyl-CoA dehydrogenase: BcerKBAB4_4835.
20) 3-Oxooctanoyl-CoA <=> Hexanoyl-CoA + Acetyl-CoA. Hexanoyl-CoA + Acetyl-CoA <=> CoA + 3-Oxooctanoyl-CoA (R04747, EC 2.3.1.16). Catalysed by acetyl-CoA acyltransferase: BcerKBAB4_4834.
21) Hexanoyl-CoA => trans-Hex-2-enoyl-CoA. Hexanoyl-CoA + FAD <=> trans-Hex-2-enoyl-CoA + FADH2 (R04751, EC 1.3.8.1). Catalysed by butyryl-CoA dehydrogenase: BcerKBAB4_5139.
22) trans-Hex-2-enoyl-CoA <=> (S)-Hydroxyhexanoyl-CoA. Reaction R04749. No gene is listed for this step.
23) (S)-Hydroxyhexanoyl-CoA <=> 3-Oxohexanoyl-CoA. (S)-Hydroxyhexanoyl-CoA + NAD+ <=> 3-Oxohexanoyl-CoA + NADH + H+ (R04748, EC 1.1.1.35). Catalysed by 3-hydroxyacyl-CoA dehydrogenase: BcerKBAB4_4835.
24) 3-Oxohexanoyl-CoA <=> Butanoyl-CoA + Acetyl-CoA. Acetyl-CoA + Butanoyl-CoA <=> CoA + 3-Oxohexanoyl-CoA (R01177, EC 2.3.1.16, 2.3.1.9). Catalysed by acetyl-CoA C-acetyltransferase: BcerKBAB4_3852, BcerKBAB4_5142, BcerKBAB4_3313; acetyl-CoA acyltransferase: BcerKBAB4_4834.
25) Butanoyl-CoA => Crotonoyl-CoA. Butanoyl-CoA + FAD <=> FADH2 + Crotonoyl-CoA (R01175, EC 1.3.8.1). Catalysed by butyryl-CoA dehydrogenase: BcerKBAB4_5139.
26) Crotonoyl-CoA <=> (S)-3-Hydroxybutanoyl-CoA. (S)-3-Hydroxybutanoyl-CoA <=> Crotonoyl-CoA + H2O (R03026, EC 4.2.1.17). Catalysed by enoyl-CoA hydratase: BcerKBAB4_4352.
27) (S)-3-Hydroxybutanoyl-CoA <=> Acetoacetyl-CoA. (S)-3-Hydroxybutanoyl-CoA + NAD+ <=> Acetoacetyl-CoA + NADH + H+ (R01975, EC 1.1.1.35). Catalysed by 3-hydroxyacyl-CoA dehydrogenase: BcerKBAB4_4835.
28) Acetoacetyl-CoA <=> Acetyl-CoA. 2 Acetyl-CoA <=> CoA + Acetoacetyl-CoA (R00238, EC 2.3.1.16, 2.3.1.9). Catalysed by acetyl-CoA C-acetyltransferase: BcerKBAB4_3852, BcerKBAB4_5142, BcerKBAB4_3313; acetyl-CoA acyltransferase: BcerKBAB4_4834.

[Further reactions]
  Hexadecanoic acid <=> Palmitoyl-CoA. ATP + Hexadecanoic acid + CoA <=> AMP + Palmitoyl-CoA + Diphosphate (R01280, EC 6.2.1.3). Catalysed by long-chain-fatty-acid---CoA ligase: BcerKBAB4_1008, BcerKBAB4_4354.
  Primary alcohol <=> Aldehyde. Primary alcohol + NAD+ <=> Aldehyde + NADH + H+ (R00623, EC 1.1.1.1). Catalysed by acetaldehyde dehydrogenase / alcohol dehydrogenase: BcerKBAB4_4218; alcohol dehydrogenase, propanol-preferring: BcerKBAB4_2089.
  Aldehyde <=> Fatty acid. Aldehyde + NAD+ + H2O <=> Fatty acid + NADH + H+ (R00631, EC 1.2.1.3). Catalysed by aldehyde dehydrogenase (NAD+): BcerKBAB4_3257, BcerKBAB4_1200, BcerKBAB4_2634.
  Fatty acid => alpha-Hydroxy fatty acid. [Reduced NADPH---hemoprotein reductase] + Fatty acid + Oxygen <=> alpha-Hydroxy fatty acid + [Oxidized NADPH---hemoprotein reductase] + H2O (R04121, EC 1.14.14.1). Catalysed by cytochrome P450 / NADPH-cytochrome P450 reductase: BcerKBAB4_2936.

The pathway described above: Fatty acid degradation - Bacillus mycoides KBAB4
KEGG pathway bwe00071
Class: Metabolism > Lipid metabolism

[Modules complete in this genome]
  beta-Oxidation, acyl-CoA synthesis (M00086)
